1717.498 (emmamglass/Bacterial_Pathogens_GENRE_Database): Porphyrin and chlorophyll metabolism
Organism: Corynebacterium diphtheriae
51 reactions and 49 genes.
The model file names no subsystems; reactions are grouped by the subsystem or pathway that their identifiers have in BiGG, VMH, KEGG or MetaCyc, so a group may be only a fragment of its pathway.
The model names genes by KEGG entries, such as bpl:BURPS1106A_1037. These are probably homologs, not this organism's own genes.

- Nicotinate ribonucleotide + Dimethylbenzimidazole <=> H+ + Niacin + alpha-Ribazole 5'-phosphate in the cytosol. CobT (EC 2.4.2.21), encoded by bpl:BURPS1106A_1037 or cdh:CDB402_1537.
- alpha-Ribazole 5'-phosphate + H2O => alpha-Ribazole + Phosphate in the cytosol. alpha-ribazole 5-phosphate phosphatase (EC 3.1.3.73), encoded by cds:CDC7B_1662.
- alpha-Ribazole + Adenosylcobinamide-GDP <=> Calomide + H+ + GMP in the cytosol. Cobs (EC 2.7.8.26), encoded by cds:CDC7B_1632.
- Cbl + ATP <=> Calomide + Triphosphate in the cytosol. Atp:Cob(I)Alamin Co-Beta-Adenosyltransferase (EC 2.5.1.17), encoded by cds:CDC7B_1847 or cdh:CDB402_1398.
- Cobinamide + ATP <=> Triphosphate + Adenosyl cobinamide in the cytosol. ATP:cobinamide Cobeta-adenosyltransferase (EC 2.5.1.17), encoded by cds:CDC7B_1847 or cdh:CDB402_1398.
- Cob(I)yrinate diamide + ATP <=> Adenosyl cobyrinate diamide + Triphosphate in the cytosol. ATP:cob(I)yrinic acid-a,c-diamide Cobeta-adenosyltransferase (EC 2.5.1.17), encoded by cds:CDC7B_1847 or cdh:CDB402_1398.
- 4 L-Glutamine + Adenosyl cobyrinate diamide + 4 H2O + 4 ATP <=> Adenosylcobyric acid + 4 L-Glutamate + 4 ADP + 4 Phosphate + 4 H+ in the cytosol. adenosylcobyric acid synthase (glutamine-hydrolysing) (EC 6.3.5.10), encoded by gur:Gura_0041 or cdz:CD31A_1512.
- tRNA-Glu + ATP + L-Glutamate <=> L-Glutamyl-tRNA-Glu + PPi + AMP + H+ in the cytosol. Glutamate--Trna Ligase (EC 6.1.1.17, 6.1.1.24), encoded by cdi:DIP0252 or cdb:CDBH8_1095.
- NADPH + H+ + L-Glutamyl-tRNA-Glu <=> NADP + L-Glutamate1-semialdehyde + tRNA-Glu in the cytosol. L-Glutamate-Semialdehyde: Nadp+ Oxidoreductase(L-Glutamyl-Trna(Glu)-Forming) (EC 1.2.1.70), encoded by cdip:ERS451417_00323.
- L-Glutamate1-semialdehyde <=> 5-Aminolevulinate in the cytosol. (S)-4-Amino-5-oxopentanoate 4,5-aminomutase (EC 5.4.3.8), encoded by cdp:CD241_0348.
- 2 5-Aminolevulinate => 2 H2O + H+ + Porphobilinogen in the cytosol. 5-Aminolevulinate hydro-lyase(adding 5-aminolevulinate and (EC 4.2.1.24), encoded by cde:CDHC02_0353.
- 4 Porphobilinogen + H2O => Hydroxymethylbilane + 4 NH3 in the cytosol. (4-[2-carboxyethyl]-3-[carboxymethyl]pyrrol-2-yl)methyltransferase (hydrolysing) (EC 2.5.1.61, 4.3.1.8), encoded by cdi:DIP0401.
- Hydroxymethylbilane <=> H2O + UroporphyrinogenIII in the cytosol. Hydroxymethylbilane hydro-lyase(cyclizing) (EC 4.2.1.75), encoded by cdr:CDHC03_0332.
- UroporphyrinogenIII + 2 S-Adenosyl-L-methionine <=> Precorrin 2 + 2 S-Adenosyl-homocysteine + H+ in the cytosol. Uroporphyrinogen Methyltransferase (EC 2.1.1.107), encoded by cdh:CDB402_1394 or cdr:CDHC03_0332.
- Precorrin 5 + H2O + S-Adenosyl-L-methionine <=> Precorrin 6A + S-Adenosyl-homocysteine + Acetate + 2 H+ in the cytosol. Precorrin 5 <=> Precorrin 6X (EC 2.1.1.152), encoded by mbry:B1812_16085 or cds:CDC7B_0743.
- Cobalt-precorrin 5B + S-Adenosyl-L-methionine <=> Cobalt-precorrin 6 + S-Adenosyl-homocysteine + H+ in the cytosol. S-Adenosyl-L-Methionine:Cobalt-Precorrin-5B (C1)-Methyltransferase (EC 2.1.1.195), encoded by fpra:CG447_11805 or fpr:FP2_02770 or pth:PTH_0951 or fpa:FPR_29210.
- S-Adenosyl-L-methionine + Cobalt-precorrin 6B <=> Cobalt-precorrin 7 + S-Adenosyl-homocysteine + H+ in the cytosol. rxn07588 (EC 2.1.1.-, 2.1.1.132), encoded by vrm:44547418_01214.
- Precorrin 3B + S-Adenosyl-L-methionine <=> Precorrin 4 + S-Adenosyl-homocysteine + 2 H+ in the cytosol. S-Adenosyl-L-methionine:precorrin-3B C17-methyltransferase (EC 2.1.1.131), encoded by cdz:CD31A_1244.
- Cobalt-precorrin 3 + S-Adenosyl-L-methionine <=> Cobalt-precorrin 4 + S-Adenosyl-homocysteine + H+ in the cytosol. precorrin-3B C17-methyltransferase (EC 2.1.1.131), encoded by cdz:CD31A_1244.
- S-Adenosyl-L-methionine + Precorrin 2 <=> Precorrin 3A + S-Adenosyl-homocysteine + H+ in the cytosol. S-Adenosyl-L-methionine:precorrin-4 C20-methyltransferase (EC 2.1.1.130), encoded by cdz:CD31A_1244.
- Cobalt-precorrin 2 + S-Adenosyl-L-methionine <=> Cobalt-factor III + S-Adenosyl-homocysteine + H+ in the cytosol. S-adenosyl-L-methionine:cobalt-factor-II C20-methyltransferase (EC 2.1.1.151), encoded by cdz:CD31A_1244.
- S-Adenosyl-L-methionine + Precorrin 4 <=> Precorrin 5 + S-Adenosyl-homocysteine + H+ in the cytosol. S-adenosyl-L-methionine:precorrin-4 C11 methyltransferase (EC 2.1.1.133), encoded by cdz:CD31A_1246.
- S-Adenosyl-L-methionine + Cobalt-precorrin 4 <=> Cobalt-precorrin 5 + S-Adenosyl-homocysteine in the cytosol. Precorrin-4 C11-Methyltransferase (EC 2.1.1.133), encoded by cdz:CD31A_1246.
- Precorrin 6B + 2 S-Adenosyl-L-methionine <=> Precorrin 8 + CO2 + 2 S-Adenosyl-homocysteine + 2 H+ in the cytosol. S-Adenosyl-L-Methionine:1-Precorrin-6Y C5,15-Methyltransferase (C-12-Decarboxylating) (EC 2.1.1.132), encoded by cds:CDC7B_1230.
- Precorrin 8 + 3 H+ <=> Hydrogenobyrinate in the cytosol. Precorrin 8X 11,12-methylmutase (EC 5.4.1.2, 5.4.99.61), encoded by cds:CDC7B_1226.
- 2 H2O + 2 ATP + 2 L-Glutamine + Hydrogenobyrinate <=> 2 ADP + 2 Phosphate + 2 L-Glutamate + 2 H+ + Hydrogenobyrinate diamide in the cytosol. rxn06887 (EC 6.3.5.9), encoded by cdh:CDB402_1397.
- 2 H2O + 2 ATP + 2 L-Glutamine + Cobyrinate <=> 2 ADP + 2 Phosphate + 2 L-Glutamate + 2 H+ + Cob(II)yrinate diamide in the cytosol. Cobyrinate:L-Glutamine Amido-Ligase (Adp-Forming) (EC 6.3.5.11), encoded by cdh:CDB402_1397.
- Co2+ + Hydrogenobyrinate diamide + H2O + ATP <=> Cob(II)yrinate diamide + ADP + Phosphate + 5 H+ in the cytosol. Hydrogenobyrinic-Acid-A,C-Diamide:Cobalt Cobalt-Ligase (Adp-Forming) (EC 6.6.1.2), encoded by cds:CDC7B_1224.
- Precorrin 3A + NADH + O2 + 2 H+ <=> Precorrin 3B + H2O + NAD in the cytosol. precorrin-3A,NADH:oxygen oxidoreductase (20-hydroxylating) (EC 1.14.13.83), encoded by cdip:ERS451417_01231.
- NADPH + 2 H+ + Cobalt-precorrin 6 <=> Cobalt-precorrin 6B + NADP in the cytosol. precorrin-6A reductase (EC 1.3.1.54), encoded by cdz:CD31A_1245.
- Precorrin 6B + NADP <=> Precorrin 6A + NADPH + H+ in the cytosol. precorrin-6Y:NADP+ oxidoreductase (EC 1.3.1.54), encoded by cdz:CD31A_1245.
- 4 H+ + UroporphyrinogenIII => 4 CO2 + CoproporphyrinogenIII in the cytosol. Uroporphyrinogen Iii Decarboxylase (EC 4.1.1.37), encoded by cdip:ERS451417_00330.
- CoproporphyrinogenIII + 3 A <=> Coproporphyrin III + 3 AH2 in the cytosol. rxn11593, encoded by cdp:CD241_0347 or lxx:Lxx01060.
- 13(1)-Oxo-Mg-protoporphyrin IX 13-monomethyl ester + A <=> Divinylprotochlorophyllide + AH2 in the cytosol. rxn11667, encoded by cyj:Cyan7822_3999 or hahe:ENC22_17310 or dma:DMR_44030.
- 13(1)-Hydroxy-Mg-protoporphyrin IX 13-monomethyl ester + A <=> 13(1)-Oxo-Mg-protoporphyrin IX 13-monomethyl ester + AH2 in the cytosol. rxn11666, encoded by cyj:Cyan7822_3999 or hahe:ENC22_17310 or dma:DMR_44030.
- Mg-Protoporphyrin IX 13-monomethyl ester + H2O + A <=> 13(1)-Hydroxy-Mg-protoporphyrin IX 13-monomethyl ester + AH2 in the cytosol. rxn11665, encoded by cyj:Cyan7822_3999 or hahe:ENC22_17310 or dma:DMR_44030.
- 2 S-Adenosyl-L-methionine + CoproporphyrinogenIII <=> 2 CO2 + 2 L-Methionine + ProtoporphyrinogenIX + 2 5'-Deoxyadenosine in the cytosol. Coproporphyrinogen-Iii:S-Adenosyl-L-Methionine Oxidoreductase(Decarboxylating) (EC 1.3.98.3, 1.3.99.22), encoded by tjr:TherJR_2454.
- 2 ProtoporphyrinogenIX + 3 O2 <=> 6 H2O + 2 Protoporphyrin in the cytosol. Protoporphyrinogen Oxidase (Ppox) (EC 1.3.3.4), encoded by cdp:CD241_0347 or lxx:Lxx01060.
- Mg + Protoporphyrin + H2O + ATP <=> Mg-protoporphyrin IX + ADP + Phosphate + 3 H+ in the cytosol. Magnesium-protoporphyrin IX chelatase (EC 6.6.1.1), encoded by cdd:CDCE8392_1410 or rha:RHA1_ro06614 or stq:Spith_1491.
- Protoporphyrin + Fe2+ <=> Heme + 2 H+ in the cytosol. FCLT (EC 4.99.1.1), encoded by soo:FBF35_02515 or cds:CDC7B_1276.
- H2O + Heme + Farnesyldiphosphate <=> hemeO + PPi + H+ in the cytosol. Heme O Biosynthesis (EC 2.5.1.-), encoded by cdp:CD241_1231.
- hemeO <=> hemeA in the cytosol. rxn05121, encoded by cdi:DIP1300.
- (R)-1-Aminopropan-2-yl phosphate + ATP + Adenosylcobyric acid <=> ADP + Phosphate + H+ + Adenosyl cobinamide phosphate in the cytosol. Adenosylcobinamide-Phosphate Synthase (EC 6.3.1.10), encoded by cdp:CD241_1618.
- Adenosyl cobinamide + GTP <=> Adenosyl cobinamide phosphate + GDP + H+ in the cytosol. rxn04413 (EC 2.7.1.156), encoded by cdh:CDB402_1536.
- GTP + Adenosyl cobinamide phosphate <=> Adenosylcobinamide-GDP + PPi in the cytosol. Adenosyl cobinamide phosphate guanyltransferase (EC 2.7.7.62), encoded by cdh:CDB402_1536.
- Adenosyl cobinamide + ATP <=> Adenosyl cobinamide phosphate + ADP + H+ in the cytosol. Adenosyl cobinamide kinase (EC 2.7.1.156), encoded by cdh:CDB402_1536.
- 1-Aminopropan-2-ol + ATP + Adenosylcobyric acid <=> ADP + Phosphate + H+ + Adenosyl cobinamide in the cytosol. adenosylcobyric acid:(R)-1-aminopropan-2-ol ligase (ADP-forming) (EC 6.3.1.10), encoded by cdp:CD241_1618.
- 4 Fe2+ + O2 + 4 H+ <=> 4 fe3 + 2 H2O in the cytosol. Ferroxidase, Iron Ii:Oxygen Oxidoreductase (EC 1.16.3.1), encoded by plh:VT85_11230.
- Cobalt-precorrin 8 <=> Cobyrinate + H+ in the cytosol. precorrin-8X methylmutase (EC 5.4.1.2, 5.4.99.60), encoded by cds:CDC7B_1226.
- UroporphyrinogenI + 4 H+ => CoproporphyrinogenI + 4 CO2 in the cytosol. RXN-10642 (EC 4.1.1.37), encoded by cdip:ERS451417_00330.
- Sirohydrochlorin + Co2+ <=> 2 H+ + Cobalt-precorrin 2 in the cytosol. Anaerobic Cobalt Chelatase (EC 4.99.1.3), encoded by kal:KALB_1452.